A KEGG organism pathway
Organism: Mycobacterium tuberculosis CCDC5180 (Prokaryotes > Bacteria > Actinomycetota > Mycobacterium)
The steps and any description are KEGG's general ones. This genome's genes are matched to them by orthology.

Reaction sequence 1
(1) Pyruvate + Thiamin diphosphate => 2-(alpha-Hydroxyethyl)thiamine diphosphate. Pyruvate + Thiamin diphosphate <=> 2-(alpha-Hydroxyethyl)thiamine diphosphate + CO2 (R00014, EC 1.2.4.1). Catalysed by pyruvate dehydrogenase E1 component: CCDC5180_2050.
(2) 2-(alpha-Hydroxyethyl)thiamine diphosphate + Enzyme N6-(lipoyl)lysine <=> [Dihydrolipoyllysine-residue acetyltransferase] S-acetyldihydrolipoyllysine + Thiamin diphosphate (R03270, EC 1.2.4.1). Catalysed by pyruvate dehydrogenase E1 component: CCDC5180_2050.
(3) [Dihydrolipoyllysine-residue acetyltransferase] S-acetyldihydrolipoyllysine => Acetyl-CoA + Enzyme N6-(dihydrolipoyl)lysine. Acetyl-CoA + Enzyme N6-(dihydrolipoyl)lysine <=> CoA + [Dihydrolipoyllysine-residue acetyltransferase] S-acetyldihydrolipoyllysine (R02569, EC 2.3.1.12). Catalysed by pyruvate dehydrogenase E2 component (dihydrolipoyllysine-residue acetyltransferase): CCDC5180_2023.
  Alternative to steps 1-3: Pyruvate => Acetyl-CoA. Pyruvate + CoA + NAD+ <=> Acetyl-CoA + CO2 + NADH + H+ (R00209, EC 1.2.1.104). Catalysed by pyruvate dehydrogenase E1 component: CCDC5180_2050; dihydrolipoyl dehydrogenase: CCDC5180_0427; pyruvate dehydrogenase E2 component (dihydrolipoyllysine-residue acetyltransferase): CCDC5180_2023.
(4) Enzyme N6-(dihydrolipoyl)lysine <=> Enzyme N6-(lipoyl)lysine. Enzyme N6-(dihydrolipoyl)lysine + NAD+ <=> Enzyme N6-(lipoyl)lysine + NADH + H+ (R07618, EC 1.8.1.4). Catalysed by dihydrolipoyl dehydrogenase: CCDC5180_0427.

Reaction sequence 2
(1) Octanoyl-[acp] => [Lipoyl-carrier protein E2]-N6-octanoyl-L-lysine. Octanoyl-[acp] + Lipoyl-carrier protein E2 <=> [Lipoyl-carrier protein E2]-N6-octanoyl-L-lysine + Acyl-carrier protein (R12427, EC 2.3.1.181). Catalysed by lipoyl(octanoyl) transferase: CCDC5180_2025.
(2) [Lipoyl-carrier protein E2]-N6-octanoyl-L-lysine => Enzyme N6-(dihydrolipoyl)lysine. [Lipoyl-carrier protein E2]-N6-octanoyl-L-lysine + [Fe-S] cluster scaffold protein carrying a [4Fe-4S]2+ cluster + 2 S-Adenosyl-L-methionine + 2 Reduced [2Fe-2S] ferredoxin + 8 H+ <=> Enzyme N6-(dihydrolipoyl)lysine + [Fe-S] cluster scaffold protein + 2 Hydrogen sulfide + 4 Fe2+ + 2 L-Methionine + 2 5'-Deoxyadenosine + 2 Oxidized [2Fe-2S] ferredoxin (R12423, EC 2.8.1.8). Catalysed by lipoyl synthase: CCDC5180_2026.
(3) From the substrate of step 1: Octanoyl-[acp] => [Glycine cleavage system H]-N6-octanoyl-L-lysine. Octanoyl-[acp] + Glycine cleavage system H <=> [Glycine cleavage system H]-N6-octanoyl-L-lysine + Acyl-carrier protein (R12428, EC 2.3.1.181). Catalysed by lipoyl(octanoyl) transferase: CCDC5180_2025.
(4) [Glycine cleavage system H]-N6-octanoyl-L-lysine => Dihydrolipoylprotein. [Glycine cleavage system H]-N6-octanoyl-L-lysine + [Fe-S] cluster scaffold protein carrying a [4Fe-4S]2+ cluster + 2 S-Adenosyl-L-methionine + 2 Reduced [2Fe-2S] ferredoxin + 8 H+ <=> Dihydrolipoylprotein + [Fe-S] cluster scaffold protein + 2 Hydrogen sulfide + 4 Fe2+ + 2 L-Methionine + 2 5'-Deoxyadenosine + 2 Oxidized [2Fe-2S] ferredoxin (R12424, EC 2.8.1.8). Catalysed by lipoyl synthase: CCDC5180_2026.

Reaction sequence 3
(1) Glycine + Lipoylprotein <=> [Protein]-S8-aminomethyldihydrolipoyllysine + CO2 (R03425, EC 1.4.4.2). Catalysed by glycine cleavage system P protein (glycine dehydrogenase): CCDC5180_1669.
(2) [Protein]-S8-aminomethyldihydrolipoyllysine + Tetrahydrofolate <=> Dihydrolipoylprotein + 5,10-Methylenetetrahydrofolate + Ammonia (R04125, EC 2.1.2.10). Catalysed by glycine cleavage system T protein (aminomethyltransferase): CCDC5180_2019.
(3) Dihydrolipoylprotein <=> Lipoylprotein. Dihydrolipoylprotein + NAD+ <=> Lipoylprotein + NADH + H+ (R03815, EC 1.8.1.4). Catalysed by dihydrolipoyl dehydrogenase: CCDC5180_0427.
(4) From the substrate of step 2: Glycine + Tetrahydrofolate => Ammonia + 5,10-Methylenetetrahydrofolate. Glycine + Tetrahydrofolate + NAD+ <=> 5,10-Methylenetetrahydrofolate + Ammonia + CO2 + NADH + H+ (R01221, EC 1.4.1.27). Catalysed by glycine cleavage system P protein (glycine dehydrogenase): CCDC5180_1669; dihydrolipoyl dehydrogenase: CCDC5180_0427; glycine cleavage system T protein (aminomethyltransferase): CCDC5180_2019; glycine cleavage system H protein: CCDC5180_1663.

Further reactions
  Links Enzyme N6-(dihydrolipoyl)lysine + 2-Methylpropanoyl-CoA and [Dihydrolipoyllysine-residue (2-methylpropanoyl)transferase] S-(2-methylpropanoyl)dihydrolipoyllysine. 2-Methylpropanoyl-CoA + Enzyme N6-(dihydrolipoyl)lysine <=> CoA + [Dihydrolipoyllysine-residue (2-methylpropanoyl)transferase] S-(2-methylpropanoyl)dihydrolipoyllysine (R02662, EC 2.3.1.168). Catalysed by 2-oxoisovalerate dehydrogenase E2 component (dihydrolipoyl transacylase): CCDC5180_2271.
  Links Enzyme N6-(dihydrolipoyl)lysine + (S)-2-Methylbutanoyl-CoA and [Dihydrolipoyllysine-residue (2-methylpropanoyl)transferase] S-(2-methylbutanoyl)dihydrolipoyllysine. (S)-2-Methylbutanoyl-CoA + Enzyme N6-(dihydrolipoyl)lysine <=> CoA + [Dihydrolipoyllysine-residue (2-methylpropanoyl)transferase] S-(2-methylbutanoyl)dihydrolipoyllysine (R03174, EC 2.3.1.168). Catalysed by 2-oxoisovalerate dehydrogenase E2 component (dihydrolipoyl transacylase): CCDC5180_2271.
  Links Enzyme N6-(dihydrolipoyl)lysine + 3-Methylbutanoyl-CoA and [Dihydrolipoyllysine-residue (2-methylpropanoyl)transferase] S-(3-methylbutanoyl)dihydrolipoyllysine. 3-Methylbutanoyl-CoA + Enzyme N6-(dihydrolipoyl)lysine <=> CoA + [Dihydrolipoyllysine-residue (2-methylpropanoyl)transferase] S-(3-methylbutanoyl)dihydrolipoyllysine (R04097, EC 2.3.1.168). Catalysed by 2-oxoisovalerate dehydrogenase E2 component (dihydrolipoyl transacylase): CCDC5180_2271.
  2-Oxoglutarate + Thiamin diphosphate => 3-Carboxy-1-hydroxypropyl-ThPP. 2-Oxoglutarate + Thiamin diphosphate <=> 3-Carboxy-1-hydroxypropyl-ThPP + CO2 (R00621, EC 1.2.4.2). Catalysed by multifunctional 2-oxoglutarate metabolism enzyme: CCDC5180_1144.
  3-Carboxy-1-hydroxypropyl-ThPP + Enzyme N6-(lipoyl)lysine <=> [Dihydrolipoyllysine-residue succinyltransferase] S-succinyldihydrolipoyllysine + Thiamin diphosphate (R03316, EC 1.2.4.2). Catalysed by multifunctional 2-oxoglutarate metabolism enzyme: CCDC5180_1144.
  Links Thiamin diphosphate + 3-Methyl-2-oxobutanoic acid and 2-Methyl-1-hydroxypropyl-ThPP. 3-Methyl-2-oxobutanoic acid + Thiamin diphosphate <=> 2-Methyl-1-hydroxypropyl-ThPP + CO2 (R07599, EC 1.2.4.4). Catalysed by 2-oxoisovalerate dehydrogenase E1 component subunit alpha: CCDC5180_2273; 2-oxoisovalerate dehydrogenase E1 component subunit beta: CCDC5180_2272.
  Links 2-Methyl-1-hydroxypropyl-ThPP + Enzyme N6-(lipoyl)lysine and Thiamin diphosphate + [Dihydrolipoyllysine-residue (2-methylpropanoyl)transferase] S-(2-methylpropanoyl)dihydrolipoyllysine. 2-Methyl-1-hydroxypropyl-ThPP + Enzyme N6-(lipoyl)lysine <=> [Dihydrolipoyllysine-residue (2-methylpropanoyl)transferase] S-(2-methylpropanoyl)dihydrolipoyllysine + Thiamin diphosphate (R07600, EC 1.2.4.4). Catalysed by 2-oxoisovalerate dehydrogenase E1 component subunit alpha: CCDC5180_2273; 2-oxoisovalerate dehydrogenase E1 component subunit beta: CCDC5180_2272.
  Links Thiamin diphosphate + 4-Methyl-2-oxopentanoate and 3-Methyl-1-hydroxybutyl-ThPP. 4-Methyl-2-oxopentanoate + Thiamin diphosphate <=> 3-Methyl-1-hydroxybutyl-ThPP + CO2 (R07601, EC 1.2.4.4). Catalysed by 2-oxoisovalerate dehydrogenase E1 component subunit alpha: CCDC5180_2273; 2-oxoisovalerate dehydrogenase E1 component subunit beta: CCDC5180_2272.
  Links 3-Methyl-1-hydroxybutyl-ThPP + Enzyme N6-(lipoyl)lysine and Thiamin diphosphate + [Dihydrolipoyllysine-residue (2-methylpropanoyl)transferase] S-(3-methylbutanoyl)dihydrolipoyllysine. 3-Methyl-1-hydroxybutyl-ThPP + Enzyme N6-(lipoyl)lysine <=> [Dihydrolipoyllysine-residue (2-methylpropanoyl)transferase] S-(3-methylbutanoyl)dihydrolipoyllysine + Thiamin diphosphate (R07602, EC 1.2.4.4). Catalysed by 2-oxoisovalerate dehydrogenase E1 component subunit alpha: CCDC5180_2273; 2-oxoisovalerate dehydrogenase E1 component subunit beta: CCDC5180_2272.
  Links Thiamin diphosphate + (S)-3-Methyl-2-oxopentanoic acid and 2-Methyl-1-hydroxybutyl-ThPP. (S)-3-Methyl-2-oxopentanoic acid + Thiamin diphosphate <=> 2-Methyl-1-hydroxybutyl-ThPP + CO2 (R07603, EC 1.2.4.4). Catalysed by 2-oxoisovalerate dehydrogenase E1 component subunit alpha: CCDC5180_2273; 2-oxoisovalerate dehydrogenase E1 component subunit beta: CCDC5180_2272.
  Links 2-Methyl-1-hydroxybutyl-ThPP + Enzyme N6-(lipoyl)lysine and Thiamin diphosphate + [Dihydrolipoyllysine-residue (2-methylpropanoyl)transferase] S-(2-methylbutanoyl)dihydrolipoyllysine. 2-Methyl-1-hydroxybutyl-ThPP + Enzyme N6-(lipoyl)lysine <=> [Dihydrolipoyllysine-residue (2-methylpropanoyl)transferase] S-(2-methylbutanoyl)dihydrolipoyllysine + Thiamin diphosphate (R07604, EC 1.2.4.4). Catalysed by 2-oxoisovalerate dehydrogenase E1 component subunit alpha: CCDC5180_2273; 2-oxoisovalerate dehydrogenase E1 component subunit beta: CCDC5180_2272.
  [Dihydrolipoyllysine-residue succinyltransferase] S-succinyldihydrolipoyllysine => Succinyl-CoA + Enzyme N6-(dihydrolipoyl)lysine. Succinyl-CoA + Enzyme N6-(dihydrolipoyl)lysine <=> CoA + [Dihydrolipoyllysine-residue succinyltransferase] S-succinyldihydrolipoyllysine (R02570, EC 2.3.1.61). Catalysed by multifunctional 2-oxoglutarate metabolism enzyme: CCDC5180_1144.

This pathway is Lipoic acid metabolism - Mycobacterium tuberculosis CCDC5180.
KEGG pathway mtl00785
Class: Metabolism > Metabolism of cofactors and vitamins

Modules complete in this genome
  Glycine cleavage system (M00621)
  Pyruvate oxidation, pyruvate => acetyl-CoA (M00307)
  Lipoic acid biosynthesis, plants and bacteria, octanoyl-ACP => dihydrolipoyl-E2/H (M00881)
